Microbial metabolism in diverse environments - Serratia grimesii (part 3 of 3)
KEGG pathway sgri01120
Organism: Serratia grimesii (Prokaryotes > Bacteria > Enterobacteria > Serratia)
Projected from a reference pathway through KEGG orthologs, so not all of it need apply to this organism.
Only part of this genome's gene assignments is listed here.

## Further reactions
  Methanethiol <=> Dimethyl sulfide. S-Adenosyl-L-methionine + Methanethiol <=> S-Adenosyl-L-homocysteine + Dimethyl sulfide (R11546, EC 2.1.1.334). Catalysed by methanethiol S-methyltransferase: SGBXF1_01067.
  Thiosulfate <=> Sulfite. Thiosulfate + Cyanide ion <=> Sulfite + Thiocyanate (R01931, EC 2.8.1.1). Catalysed by thiosulfate/3-mercaptopyruvate sulfurtransferase: sseA (SGBXF1_01385); thiosulfate sulfurtransferase: glpE_3 (SGBXF1_04575).
  Thiosulfate <=> Tetrathionate. Tetrathionate + 2 e- <=> 2 Thiosulfate (R10150). Catalysed by tetrathionate reductase subunit A: ttrA (SGBXF1_00988); tetrathionate reductase subunit B: ttrB (SGBXF1_00986); tetrathionate reductase subunit C: ttrC (SGBXF1_00987).
  Carbamoyl phosphate <=> Ammonia + CO2. ATP + Ammonia + HCO3- <=> ADP + Carbamoyl phosphate + H2O (R00150, EC 2.7.2.2). Catalysed by carbamate kinase: arcC1 (SGBXF1_00499).
  D-Glucose 1-phosphate <=> UDP-glucose. UTP + D-Glucose 1-phosphate <=> Diphosphate + UDP-glucose (R00289, EC 2.7.7.9). Catalysed by UTP--glucose-1-phosphate uridylyltransferase: galU_1 (SGBXF1_01547), galF (SGBXF1_01548), galU_2 (SGBXF1_02750).
  UDP-glucose <=> UDP-glucuronate. UDP-glucose + H2O + 2 NAD+ <=> UDP-glucuronate + 2 NADH + 2 H+ (R00286, EC 1.1.1.22). Catalysed by UDPglucose 6-dehydrogenase: tuaD (SGBXF1_02749).
  O-Phospho-L-serine <=> L-Serine. O-Phospho-L-serine + H2O <=> L-Serine + Orthophosphate (R00582, EC 3.1.3.3). Catalysed by phosphoserine phosphatase: serB_1 (SGBXF1_00604).
  (R)-Lactate <=> Pyruvate. (R)-Lactate + NAD+ <=> Pyruvate + NADH + H+ (R00704, EC 1.1.1.28). Catalysed by D-lactate dehydrogenase (quinone): dld (SGBXF1_01314); D-lactate dehydrogenase: ldhA (SGBXF1_02633).
  Ethanol <=> Acetaldehyde. Ethanol + NADP+ <=> Acetaldehyde + NADPH + H+ (R00746, EC 1.1.1.2). Catalysed by alcohol dehydrogenase (NADP+): yahK (SGBXF1_04388).
  Ethanol <=> Acetaldehyde. Ethanol + NAD+ <=> Acetaldehyde + NADH + H+ (R00754, EC 1.1.1.1). Catalysed by S-(hydroxymethyl)glutathione dehydrogenase / alcohol dehydrogenase: frmA; acetaldehyde dehydrogenase / alcohol dehydrogenase: adhE; alcohol dehydrogenase, propanol-preferring: adhA (SGBXF1_02428).
  D-Fructose 1-phosphate <=> Glycerone phosphate. D-Fructose 1-phosphate <=> Glycerone phosphate + D-Glyceraldehyde (R02568, EC 4.1.2.13). Catalysed by fructose-bisphosphate aldolase, class II: fbaA_1, fbaA_2, fbaA_3; fructose-bisphosphate aldolase, class I: fbaB.
  D-Glucose 1-phosphate <=> alpha-D-Glucose. D-Glucose 1-phosphate + H2O <=> alpha-D-Glucose + Orthophosphate (R00947, EC 3.1.3.10). Catalysed by glucose-1-phosphatase: agp (SGBXF1_03196); glucose-1-phosphatase: yihX (SGBXF1_04772).
  alpha-D-Glucose <=> beta-D-Glucose (R01602, EC 5.1.3.3). Catalysed by aldose 1-epimerase: galM (SGBXF1_01229).
  D-Glucono-1,5-lactone <=> D-Gluconic acid. D-Glucono-1,5-lactone + H2O <=> D-Gluconic acid (R01519, EC 3.1.1.17). Catalysed by gluconolactonase: gnl (SGBXF1_04032).
  beta-D-Glucose <=> beta-D-Glucose 6-phosphate. ATP + beta-D-Glucose <=> ADP + beta-D-Glucose 6-phosphate (R01600, EC 2.7.1.2). Catalysed by glucokinase: glk (SGBXF1_03476).
  alpha-D-Glucose <=> alpha-D-Glucose 6-phosphate. ATP + alpha-D-Glucose <=> ADP + alpha-D-Glucose 6-phosphate (R01786, EC 2.7.1.2). Catalysed by glucokinase: glk.
  D-Glucose 1-phosphate <=> alpha-D-Glucose 6-phosphate (R00959, EC 5.4.2.2). Catalysed by phosphoglucomutase: pgm (SGBXF1_01175).
  Butanal <=> Butanoyl-CoA. Butanal + CoA + NAD+ <=> Butanoyl-CoA + NADH + H+ (R01172, EC 1.2.1.10). Catalysed by acetaldehyde dehydrogenase / alcohol dehydrogenase: adhE; acetaldehyde dehydrogenase: bphJ.
  myo-Inositol <=> 2,4,6/3,5-Pentahydroxycyclohexanone. myo-Inositol + NAD+ <=> 2,4,6/3,5-Pentahydroxycyclohexanone + NADH + H+ (R01183, EC 1.1.1.18). Catalysed by myo-inositol 2-dehydrogenase / D-chiro-inositol 1-dehydrogenase: iolG_1 (SGBXF1_02409), iolG_2 (SGBXF1_04594).
  2,4,6/3,5-Pentahydroxycyclohexanone <=> 3D-3,5/4-Trihydroxycyclohexane-1,2-dione. 2,4,6/3,5-Pentahydroxycyclohexanone <=> 3D-3,5/4-Trihydroxycyclohexane-1,2-dione + H2O (R02782, EC 4.2.1.44). Catalysed by inosose dehydratase: iolE_1 (SGBXF1_02068), iolE_3 (SGBXF1_04592).
  2-Deoxy-5-keto-D-gluconic acid <=> 2-Deoxy-5-keto-D-gluconic acid 6-phosphate. 2-Deoxy-5-keto-D-gluconic acid + ATP <=> 2-Deoxy-5-keto-D-gluconic acid 6-phosphate + ADP (R05661, EC 2.7.1.92). Catalysed by 5-dehydro-2-deoxygluconokinase: iolC (SGBXF1_04596).
  Benzoyl phosphate <=> Benzoate. Benzoyl phosphate + H2O <=> Benzoate + Orthophosphate (R01421, EC 3.6.1.7). Catalysed by acylphosphatase: yccX (SGBXF1_01730).
  D-Glucuronate <=> D-Fructuronate (R01482, EC 5.3.1.12). Catalysed by glucuronate isomerase: uxaC.
  Pyridoxamine <=> Pyridoxal. Pyridoxamine + H2O + Oxygen <=> Pyridoxal + Ammonia + Hydrogen peroxide (R01710, EC 1.4.3.5). Catalysed by pyridoxamine 5'-phosphate oxidase: pdxH (SGBXF1_02243).
  Pyridoxine <=> Pyridoxal. Pyridoxine + Oxygen <=> Pyridoxal + Hydrogen peroxide (R01711, EC 1.4.3.5). Catalysed by pyridoxamine 5'-phosphate oxidase: pdxH.
  L-Homoserine <=> O-Phospho-L-homoserine. ATP + L-Homoserine <=> ADP + O-Phospho-L-homoserine (R01771, EC 2.7.1.39). Catalysed by homoserine kinase: thrB (SGBXF1_00623).
  O-Phospho-L-homoserine <=> L-Threonine. O-Phospho-L-homoserine + H2O <=> L-Threonine + Orthophosphate (R01466, EC 4.2.3.1). Catalysed by threonine synthase: thrC (SGBXF1_00624).
  L-Threonine <=> Glycine. L-Threonine <=> Glycine + Acetaldehyde (R00751, EC 4.1.2.48). Catalysed by threonine aldolase: ltaE (SGBXF1_01638).
  L-Homoserine <=> L-Aspartate 4-semialdehyde. L-Homoserine + NAD+ <=> L-Aspartate 4-semialdehyde + NADH + H+ (R01773, EC 1.1.1.3). Catalysed by bifunctional aspartokinase / homoserine dehydrogenase 1: thrA; bifunctional aspartokinase / homoserine dehydrogenase 2: metL.
  L-Homoserine <=> L-Aspartate 4-semialdehyde. L-Homoserine + NADP+ <=> L-Aspartate 4-semialdehyde + NADPH + H+ (R01775, EC 1.1.1.3). Catalysed by bifunctional aspartokinase / homoserine dehydrogenase 1: thrA; bifunctional aspartokinase / homoserine dehydrogenase 2: metL.
  L-Homoserine <=> O-Succinyl-L-homoserine. Succinyl-CoA + L-Homoserine <=> CoA + O-Succinyl-L-homoserine (R01777, EC 2.3.1.46). Catalysed by homoserine O-succinyltransferase/O-acetyltransferase: metA (SGBXF1_04445).
  D-Mannonate <=> D-Fructuronate. D-Mannonate + NAD+ <=> D-Fructuronate + NADH + H+ (R02454, EC 1.1.1.57). Catalysed by fructuronate reductase: por (SGBXF1_03280), mtlK (SGBXF1_03632).
  Trimethylamine N-oxide <=> Trimethylamine. Trimethylamine + 2 Ferricytochrome c + H2O <=> Trimethylamine N-oxide + 2 Ferrocytochrome c + 2 H+ (R02560, EC 1.7.2.3). Catalysed by trimethylamine-N-oxide reductase (cytochrome c): dmsA (SGBXF1_03274).
  epsilon-Caprolactone <=> 6-Hydroxyhexanoic acid. epsilon-Caprolactone + H2O <=> 6-Hydroxyhexanoic acid (R03751, EC 3.1.1.17). Catalysed by gluconolactonase: gnl.
  4-Hydroxyphenylacetate <=> 3,4-Dihydroxyphenylacetate. 4-Hydroxyphenylacetate + Oxygen + NADH + H+ <=> 3,4-Dihydroxyphenylacetate + NAD+ + H2O (R02698, EC 1.14.14.9). Catalysed by 4-hydroxyphenylacetate 3-monooxygenase: hpaB (SGBXF1_00571); flavin reductase (NADH): hpaC (SGBXF1_00572).
  N-Succinyl-LL-2,6-diaminoheptanedioate <=> LL-2,6-Diaminoheptanedioate. N-Succinyl-LL-2,6-diaminoheptanedioate + H2O <=> Succinate + LL-2,6-Diaminoheptanedioate (R02734, EC 3.5.1.18). Catalysed by succinyl-diaminopimelate desuccinylase: dapE (SGBXF1_03575).
  LL-2,6-Diaminoheptanedioate <=> meso-2,6-Diaminoheptanedioate (R02735, EC 5.1.1.7). Catalysed by diaminopimelate epimerase: dapF (SGBXF1_00197).
  meso-2,6-Diaminoheptanedioate <=> L-Lysine. meso-2,6-Diaminoheptanedioate <=> L-Lysine + CO2 (R00451, EC 4.1.1.20). Catalysed by diaminopimelate decarboxylase: lysA (SGBXF1_03949).
  Oxamate + Carbamoyl phosphate <=> Oxalureate. Carbamoyl phosphate + Oxamate <=> Orthophosphate + Oxalureate (R02937, EC 2.1.3.5). Catalysed by oxamate carbamoyltransferase: atzE (SGBXF1_00850).
  D-Fructose <=> D-Fructose 1-phosphate. Protein N(pi)-phospho-L-histidine + D-Fructose <=> Protein histidine + D-Fructose 1-phosphate (R03232, EC 2.7.1.202). Catalysed by fructose PTS system EIIBC or EIIC component: fruA (SGBXF1_03269).
  2-Carboxy-2,5-dihydro-5-oxofuran-2-acetate <=> 3-Carboxy-cis,cis-muconate (R03307, EC 5.5.1.2). Catalysed by 3-carboxy-cis,cis-muconate cycloisomerase: pcaB (SGBXF1_02523).
  2-Carboxy-2,5-dihydro-5-oxofuran-2-acetate <=> 2-Oxo-2,3-dihydrofuran-5-acetate. 2-Carboxy-2,5-dihydro-5-oxofuran-2-acetate <=> 2-Oxo-2,3-dihydrofuran-5-acetate + CO2 (R03470, EC 4.1.1.44). Catalysed by 4-carboxymuconolactone decarboxylase: SGBXF1_01421, SGBXF1_02522.
  7-Methyl-3-oxo-6-octenoyl-CoA <=> 5-Methylhex-4-enoyl-CoA + Acetyl-CoA. 7-Methyl-3-oxo-6-octenoyl-CoA + CoA <=> 5-Methylhex-4-enoyl-CoA + Acetyl-CoA (R08091, EC 2.3.1.16). Catalysed by acetyl-CoA acyltransferase: fadA, fadI.
  (2E)-5-Methylhexa-2,4-dienoyl-CoA <=> 3-Hydroxy-5-methylhex-4-enoyl-CoA. (2E)-5-Methylhexa-2,4-dienoyl-CoA + H2O <=> 3-Hydroxy-5-methylhex-4-enoyl-CoA (R08093, EC 4.2.1.17). Catalysed by enoyl-CoA hydratase: paaF_1; 3-hydroxyacyl-CoA dehydrogenase / enoyl-CoA hydratase / 3-hydroxybutyryl-CoA epimerase: fadJ; 3-hydroxyacyl-CoA dehydrogenase / enoyl-CoA hydratase / 3-hydroxybutyryl-CoA epimerase / enoyl-CoA isomerase: fadB.
  3-Hydroxy-5-methylhex-4-enoyl-CoA <=> 5-Methyl-3-oxo-4-hexenoyl-CoA. 3-Hydroxy-5-methylhex-4-enoyl-CoA + NAD+ <=> 5-Methyl-3-oxo-4-hexenoyl-CoA + NADH + H+ (R08094, EC 1.1.1.35). Catalysed by 3-hydroxyacyl-CoA dehydrogenase / enoyl-CoA hydratase / 3-hydroxybutyryl-CoA epimerase: fadJ; 3-hydroxyacyl-CoA dehydrogenase / enoyl-CoA hydratase / 3-hydroxybutyryl-CoA epimerase / enoyl-CoA isomerase: fadB.
  5-Methyl-3-oxo-4-hexenoyl-CoA <=> 3-Methylcrotonyl-CoA. 5-Methyl-3-oxo-4-hexenoyl-CoA + CoA <=> 3-Methylcrotonyl-CoA + Acetyl-CoA (R08095, EC 2.3.1.16). Catalysed by acetyl-CoA acyltransferase: fadA, fadI.
  2-Aminoethylphosphonate <=> Phosphonoacetaldehyde. 2-Aminoethylphosphonate + Pyruvate <=> Phosphonoacetaldehyde + L-Alanine (R04152, EC 2.6.1.37). Catalysed by 2-aminoethylphosphonate-pyruvate transaminase: phnW (SGBXF1_02140).
  O-Phospho-L-serine <=> 3-Phosphonooxypyruvate. O-Phospho-L-serine + 2-Oxoglutarate <=> 3-Phosphonooxypyruvate + L-Glutamate (R04173, EC 2.6.1.52). Catalysed by phosphoserine aminotransferase: serC (SGBXF1_01671).
  2,3,4,5-Tetrahydrodipicolinate <=> (2S,4S)-4-Hydroxy-2,3,4,5-tetrahydrodipicolinate. 2,3,4,5-Tetrahydrodipicolinate + NAD+ + H2O <=> (2S,4S)-4-Hydroxy-2,3,4,5-tetrahydrodipicolinate + NADH + H+ (R04198, EC 1.17.1.8). Catalysed by 4-hydroxy-tetrahydrodipicolinate reductase: dapB (SGBXF1_00645).
  2,3,4,5-Tetrahydrodipicolinate <=> (2S,4S)-4-Hydroxy-2,3,4,5-tetrahydrodipicolinate. 2,3,4,5-Tetrahydrodipicolinate + NADP+ + H2O <=> (2S,4S)-4-Hydroxy-2,3,4,5-tetrahydrodipicolinate + NADPH + H+ (R04199, EC 1.17.1.8). Catalysed by 4-hydroxy-tetrahydrodipicolinate reductase: dapB.
  3-Chloro-cis,cis-muconate <=> Protoanemonin. 3-Chloro-cis,cis-muconate <=> Protoanemonin + Hydrochloric acid + CO2 (R05390, EC 5.5.1.1). Catalysed by muconate cycloisomerase: catB.
  Protoanemonin <=> cis-Acetylacrylate. Protoanemonin + H2O <=> cis-Acetylacrylate (R05510, EC 3.1.1.45). Catalysed by carboxymethylenebutenolidase: clcD (SGBXF1_00259).
  2,3,4,5-Tetrahydrodipicolinate <=> N-Succinyl-2-L-amino-6-oxoheptanedioate. Succinyl-CoA + 2,3,4,5-Tetrahydrodipicolinate + H2O <=> CoA + N-Succinyl-2-L-amino-6-oxoheptanedioate (R04365, EC 2.3.1.117). Catalysed by 2,3,4,5-tetrahydropyridine-2,6-dicarboxylate N-succinyltransferase: dapD (SGBXF1_03903).
  N-Succinyl-LL-2,6-diaminoheptanedioate <=> N-Succinyl-2-L-amino-6-oxoheptanedioate. N-Succinyl-LL-2,6-diaminoheptanedioate + 2-Oxoglutarate <=> N-Succinyl-2-L-amino-6-oxoheptanedioate + L-Glutamate (R04475, EC 2.6.1.17). Catalysed by acetylornithine/N-succinyldiaminopimelate aminotransferase: argD (SGBXF1_04524).
  cis-4-Carboxymethylenebut-2-en-4-olide <=> 2-Maleylacetate. cis-4-Carboxymethylenebut-2-en-4-olide + H2O <=> 2-Maleylacetate (R03893, EC 3.1.1.45). Catalysed by carboxymethylenebutenolidase: clcD.
  4-Methylmuconolactone <=> 3-Methyl-cis,cis-hexadienedioate (R05300, EC 5.5.1.1). Catalysed by muconate cycloisomerase: catB.
  trans-3-Chloro-2-propene-1-ol <=> trans-3-Chloroallyl aldehyde. trans-3-Chloro-2-propene-1-ol + NAD+ <=> trans-3-Chloroallyl aldehyde + NADH + H+ (R05233, EC 1.1.1.1). Catalysed by S-(hydroxymethyl)glutathione dehydrogenase / alcohol dehydrogenase: frmA; acetaldehyde dehydrogenase / alcohol dehydrogenase: adhE; alcohol dehydrogenase, propanol-preferring: adhA.
  cis-3-Chloro-2-propene-1-ol <=> cis-3-Chloroallyl aldehyde. cis-3-Chloro-2-propene-1-ol + NAD+ <=> cis-3-Chloroallyl aldehyde + NADH + H+ (R05234, EC 1.1.1.1). Catalysed by S-(hydroxymethyl)glutathione dehydrogenase / alcohol dehydrogenase: frmA; acetaldehyde dehydrogenase / alcohol dehydrogenase: adhE; alcohol dehydrogenase, propanol-preferring: adhA.
  Phenylacetaldehyde <=> Phenylacetic acid. Phenylacetaldehyde + NAD+ + H2O <=> Phenylacetic acid + NADH + H+ (R02536, EC 1.2.1.39). Catalysed by phenylacetaldehyde dehydrogenase: feaB_1 (SGBXF1_00910), feaB_2 (SGBXF1_04151).
  Benzoylacetyl-CoA <=> Benzoyl-CoA. Benzoylacetyl-CoA + CoA <=> Benzoyl-CoA + Acetyl-CoA (R05506, EC 2.3.1.16). Catalysed by acetyl-CoA acyltransferase: fadA, fadI.
  Phenylpropanoate <=> cis-3-(Carboxy-ethyl)-3,5-cyclo-hexadiene-1,2-diol. Phenylpropanoate + Oxygen + NADH + H+ <=> cis-3-(Carboxy-ethyl)-3,5-cyclo-hexadiene-1,2-diol + NAD+ (R06782, EC 1.14.12.19). Catalysed by 3-phenylpropionate/trans-cinnamate dioxygenase ferredoxin reductase component: thcD.
  4-Chlorocatechol <=> 3-Chloro-cis,cis-muconate. 4-Chlorocatechol + Oxygen <=> 3-Chloro-cis,cis-muconate (R04258, EC 1.13.11.1). Catalysed by catechol 1,2-dioxygenase: catA.
  cis-2-Chloro-4-carboxymethylenebut-2-en-1,4-olide <=> 2-Chloromaleylacetate. cis-2-Chloro-4-carboxymethylenebut-2-en-1,4-olide + H2O <=> 2-Chloromaleylacetate (R05511, EC 3.1.1.45). Catalysed by carboxymethylenebutenolidase: clcD.
  trans-4-Carboxymethylenebut-2-en-4-olide <=> 2-Maleylacetate. trans-4-Carboxymethylenebut-2-en-4-olide + H2O <=> 2-Maleylacetate (R06838, EC 3.1.1.45). Catalysed by carboxymethylenebutenolidase: clcD.
  Urea-1-carboxylate <=> CO2. Urea-1-carboxylate + H2O <=> 2 CO2 + 2 Ammonia (R00005, EC 3.5.1.54). Catalysed by allophanate hydrolase: atzF (SGBXF1_01371).
  D-Mannonate <=> 2-Dehydro-3-deoxy-D-gluconate. D-Mannonate <=> 2-Dehydro-3-deoxy-D-gluconate + H2O (R05606, EC 4.2.1.8). Catalysed by mannonate dehydratase: rspA (SGBXF1_03629).
  N-Cyclohexylformamide <=> Cyclohexyl isocyanide. N-Cyclohexylformamide <=> Cyclohexyl isocyanide + H2O (R05771, EC 4.2.1.103). Catalysed by cyclohexyl-isocyanide hydratase: inhA (SGBXF1_01297).
  2,5-Dichloro-carboxymethylenebut-2-en-4-olide <=> 2,5-Dichloro-4-oxohex-2-enedioate. 2,5-Dichloro-carboxymethylenebut-2-en-4-olide + H2O <=> 2,5-Dichloro-4-oxohex-2-enedioate (R06835, EC 3.1.1.45). Catalysed by carboxymethylenebutenolidase: clcD.
  1-Hydroxymethylnaphthalene <=> 1-Naphthaldehyde. 1-Hydroxymethylnaphthalene + NAD+ <=> 1-Naphthaldehyde + NADH + H+ (R06917, EC 1.1.1.1). Catalysed by S-(hydroxymethyl)glutathione dehydrogenase / alcohol dehydrogenase: frmA; acetaldehyde dehydrogenase / alcohol dehydrogenase: adhE; alcohol dehydrogenase, propanol-preferring: adhA.
  (2-Naphthyl)methanol <=> 2-Naphthaldehyde. (2-Naphthyl)methanol + NAD+ <=> 2-Naphthaldehyde + NADH + H+ (R06927, EC 1.1.1.1). Catalysed by S-(hydroxymethyl)glutathione dehydrogenase / alcohol dehydrogenase: frmA; acetaldehyde dehydrogenase / alcohol dehydrogenase: adhE; alcohol dehydrogenase, propanol-preferring: adhA.
  2-Phenylacetamide <=> Phenylacetic acid. 2-Phenylacetamide + H2O <=> Phenylacetic acid + Ammonia (R02540, EC 3.5.1.4). Catalysed by amidase: nylA.
  Benzamide <=> Benzoate. Benzamide + H2O <=> Benzoate + Ammonia (R05590, EC 3.5.1.4). Catalysed by amidase: nylA.
  Trinitrotoluene <=> 4-Hydroxylamino-2,6-dinitrotoluene. Trinitrotoluene + 2 NADPH + 2 H+ <=> 4-Hydroxylamino-2,6-dinitrotoluene + 2 NADP+ + H2O (R08014, EC 1.-.-.-). Catalysed by N-ethylmaleimide reductase: nemA (SGBXF1_02228).
  Trinitrotoluene <=> 4-Hydroxylamino-2,6-dinitrotoluene. Trinitrotoluene + 2 NADH + 2 H+ <=> 4-Hydroxylamino-2,6-dinitrotoluene + 2 NAD+ + H2O (R08017, EC 1.-.-.-). Catalysed by N-ethylmaleimide reductase: nemA.
  Trinitrotoluene <=> 2-Hydroxylamino-4,6-dinitrotoluene. Trinitrotoluene + 2 NADH + 2 H+ <=> 2-Hydroxylamino-4,6-dinitrotoluene + 2 NAD+ + H2O (R08042, EC 1.-.-.-). Catalysed by N-ethylmaleimide reductase: nemA.
  2-Fluorobenzoate <=> 2-Fluorocyclohexadiene-cis,cis-1,2-diol-1-carboxylate. 2-Fluorobenzoate + NADH + H+ + Oxygen <=> 2-Fluorocyclohexadiene-cis,cis-1,2-diol-1-carboxylate + NAD+ (R08100, EC 1.14.12.10). Catalysed by benzoate/toluate 1,2-dioxygenase subunit alpha: cbdA; benzoate/toluate 1,2-dioxygenase subunit beta: cbdB; benzoate/toluate 1,2-dioxygenase reductase component: benC.
  2-Fluorobenzoate <=> 6-Fluorocyclohexadiene-cis,cis-1,2-diol-1-carboxylate. 2-Fluorobenzoate + NADH + H+ + Oxygen <=> 6-Fluorocyclohexadiene-cis,cis-1,2-diol-1-carboxylate + NAD+ (R08101, EC 1.14.12.10). Catalysed by benzoate/toluate 1,2-dioxygenase subunit alpha: cbdA; benzoate/toluate 1,2-dioxygenase subunit beta: cbdB; benzoate/toluate 1,2-dioxygenase reductase component: benC.
  3-Fluorocatechol <=> 2-Fluoro-cis,cis-muconate. 3-Fluorocatechol + Oxygen <=> 2-Fluoro-cis,cis-muconate (R08114, EC 1.13.11.1). Catalysed by catechol 1,2-dioxygenase: catA.
  5-Fluoromuconolactone <=> 2-Maleylacetate. 5-Fluoromuconolactone + H2O <=> 2-Maleylacetate + Hydrofluoric acid (R08120, EC 3.1.1.45). Catalysed by carboxymethylenebutenolidase: clcD.
  4-Fluorocatechol <=> 3-Fluoro-cis,cis-muconate. 4-Fluorocatechol + Oxygen <=> 3-Fluoro-cis,cis-muconate (R08115, EC 1.13.11.1). Catalysed by catechol 1,2-dioxygenase: catA.
  3-Fluoro-cis,cis-muconate <=> 4-Fluoromuconolactone (R08116, EC 5.5.1.1). Catalysed by muconate cycloisomerase: catB.
  4-Fluoromuconolactone <=> 2-Maleylacetate. 4-Fluoromuconolactone + H2O <=> 2-Maleylacetate + Hydrofluoric acid (R08121, EC 3.1.1.45). Catalysed by carboxymethylenebutenolidase: clcD.
  3-Fluorobenzoate <=> 3-Fluorocyclohexadiene-cis,cis-1,2-diol-1-carboxylate. 3-Fluorobenzoate + NADH + Oxygen + H+ <=> 3-Fluorocyclohexadiene-cis,cis-1,2-diol-1-carboxylate + NAD+ (R08108, EC 1.14.12.10). Catalysed by benzoate/toluate 1,2-dioxygenase subunit alpha: cbdA; benzoate/toluate 1,2-dioxygenase subunit beta: cbdB; benzoate/toluate 1,2-dioxygenase reductase component: benC.
  3-Fluorocyclohexadiene-cis,cis-1,2-diol-1-carboxylate <=> 3-Fluorocatechol. 3-Fluorocyclohexadiene-cis,cis-1,2-diol-1-carboxylate + NAD+ <=> 3-Fluorocatechol + NADH + CO2 + H+ (R08111, EC 1.3.1.25). Catalysed by dihydroxycyclohexadiene carboxylate dehydrogenase: xecD.
  3-Fluorobenzoate <=> 5-Fluorocyclohexadiene-cis,cis-1,2-diol-1-carboxylate. 3-Fluorobenzoate + NADH + H+ + Oxygen <=> 5-Fluorocyclohexadiene-cis,cis-1,2-diol-1-carboxylate + NAD+ (R08109, EC 1.14.12.10). Catalysed by benzoate/toluate 1,2-dioxygenase subunit alpha: cbdA; benzoate/toluate 1,2-dioxygenase subunit beta: cbdB; benzoate/toluate 1,2-dioxygenase reductase component: benC.
  5-Fluorocyclohexadiene-cis,cis-1,2-diol-1-carboxylate <=> 4-Fluorocatechol. 5-Fluorocyclohexadiene-cis,cis-1,2-diol-1-carboxylate + NAD+ <=> 4-Fluorocatechol + NADH + CO2 + H+ (R08112, EC 1.3.1.25). Catalysed by dihydroxycyclohexadiene carboxylate dehydrogenase: xecD.
  4-Fluorobenzoate <=> 4-Fluorocyclohexadiene-cis,cis-1,2-diol-1-carboxylate. 4-Fluorobenzoate + NADH + H+ + Oxygen <=> 4-Fluorocyclohexadiene-cis,cis-1,2-diol-1-carboxylate + NAD+ (R08110, EC 1.14.12.10). Catalysed by benzoate/toluate 1,2-dioxygenase subunit alpha: cbdA; benzoate/toluate 1,2-dioxygenase subunit beta: cbdB; benzoate/toluate 1,2-dioxygenase reductase component: benC.
  4-Fluorocyclohexadiene-cis,cis-1,2-diol-1-carboxylate <=> 4-Fluorocatechol. 4-Fluorocyclohexadiene-cis,cis-1,2-diol-1-carboxylate + NAD+ <=> 4-Fluorocatechol + NADH + CO2 + H+ (R08113, EC 1.3.1.25). Catalysed by dihydroxycyclohexadiene carboxylate dehydrogenase: xecD.
  Tetrachlorocatechol <=> Tetrachloro-cis,cis-muconate. Tetrachlorocatechol + Oxygen <=> Tetrachloro-cis,cis-muconate (R09134, EC 1.13.11.1). Catalysed by catechol 1,2-dioxygenase: catA.
  2,3,5-Trichlorodienelactone <=> 2,3,5-Trichloromaleylacetate. 2,3,5-Trichlorodienelactone + H2O <=> 2,3,5-Trichloromaleylacetate (R09136, EC 3.1.1.45). Catalysed by carboxymethylenebutenolidase: clcD.
  3-Chloro-2-methyldienelactone <=> 3-Chloro-2-methylmaleylacetate. 3-Chloro-2-methyldienelactone + H2O <=> 3-Chloro-2-methylmaleylacetate (R09220, EC 3.1.1.45). Catalysed by carboxymethylenebutenolidase: clcD.
  2-Chloro-5-methyl-cis-dienelactone <=> 2-Chloro-5-methylmaleylacetate. 2-Chloro-5-methyl-cis-dienelactone + H2O <=> 2-Chloro-5-methylmaleylacetate (R09222, EC 3.1.1.45). Catalysed by carboxymethylenebutenolidase: clcD.
  1D-chiro-Inositol <=> 1-Keto-D-chiro-inositol. 1D-chiro-Inositol + NAD+ <=> 1-Keto-D-chiro-inositol + NADH + H+ (R09951, EC 1.1.1.369). Catalysed by myo-inositol 2-dehydrogenase / D-chiro-inositol 1-dehydrogenase: iolG_1, iolG_2.
  Methanesulfonic acid <=> Sulfite. Methanesulfonic acid + Reduced FMN + Oxygen <=> FMN + Sulfite + H2O + Formaldehyde (R10206, EC 1.14.14.34, 1.14.14.5). Catalysed by FMN reductase: ssuE (SGBXF1_01704); alkanesulfonate monooxygenase: msuD (SGBXF1_01365), ssuD_2 (SGBXF1_01702).
  Oxamate <=> Ammonia + Oxalate. Oxamate + H2O <=> Oxalate + Ammonia (R11617, EC 3.5.1.126). Catalysed by oxamate amidohydrolase: ywrD (SGBXF1_00852).
  3,24-Dioxocholest-4-en-26-oyl-CoA <=> 3-Oxochol-4-en-24-oyl-CoA. 3,24-Dioxocholest-4-en-26-oyl-CoA + CoA <=> 3-Oxochol-4-en-24-oyl-CoA + Propanoyl-CoA (R13467, EC 2.3.1.16). Catalysed by acetyl-CoA acyltransferase: fadA, fadI.
  3,22-Dioxochol-4-en-24-oyl-CoA <=> 3-Oxopregnene-20-carboxyl-CoA. 3,22-Dioxochol-4-en-24-oyl-CoA + CoA <=> 3-Oxopregnene-20-carboxyl-CoA + Acetyl-CoA (R13471, EC 2.3.1.16). Catalysed by acetyl-CoA acyltransferase: fadA, fadI.
  3-[(3aS,4S,5R,7aS)-5-Hydroxy-7a-methyl-1-oxooctahydro-1H-inden-4-yl]-3-oxopropanoyl-CoA <=> (3aS,4S,5R,7aS)-5-Hydroxy-7a-methyl-1-oxooctahydro-1H-indene-4-carboxyl-CoA + Acetyl-CoA. 3-[(3aS,4S,5R,7aS)-5-Hydroxy-7a-methyl-1-oxooctahydro-1H-inden-4-yl]-3-oxopropanoyl-CoA + CoA <=> (3aS,4S,5R,7aS)-5-Hydroxy-7a-methyl-1-oxooctahydro-1H-indene-4-carboxyl-CoA + Acetyl-CoA (R13479, EC 2.3.1.16). Catalysed by acetyl-CoA acyltransferase: fadA, fadI.
  9-Carboxy-6-methyl-3,7-dioxononanoyl-CoA <=> 7-Carboxy-4-methyl-5-oxoheptanoyl-CoA. 9-Carboxy-6-methyl-3,7-dioxononanoyl-CoA + CoA <=> 7-Carboxy-4-methyl-5-oxoheptanoyl-CoA + Acetyl-CoA (R13483, EC 2.3.1.16). Catalysed by acetyl-CoA acyltransferase: fadA, fadI.

## Other genes on the map
  torY (SGBXF1_03273): trimethylamine-N-oxide reductase (cytochrome c), cytochrome c-type subunit TorC [K03532]
  fdx (SGBXF1_03690): ferredoxin, 2Fe-2S [K04755]
  ssuD_1 (SGBXF1_01364): dimethylsulfone monooxygenase [K17228; EC 1.14.14.35]

## Modules complete in this genome
  Pentose phosphate pathway (Pentose phosphate cycle) (M00004)
  Pentose phosphate pathway, oxidative phase, glucose-6P => ribulose-5P (M00006)
  Pentose phosphate pathway, non-oxidative phase, fructose-6P => ribose-5P (M00007)
  Entner-Doudoroff pathway, glucose-6P => glyceraldehyde-3P + pyruvate (M00008)
  Assimilatory sulfate reduction, sulfate => H2S (M00176)
  Homoprotocatechuate degradation, homoprotocatechuate => 2-oxohept-3-enedioate (M00533)
  Dissimilatory nitrate reduction, nitrate => ammonia (M00530)
  Benzoate degradation, benzoate => catechol / methylbenzoate => methylcatechol (M00551)
  Nicotinate degradation, nicotinate => fumarate (M00622)
  Catechol ortho-cleavage, catechol => 3-oxoadipate (M00568)
  Phosphate acetyltransferase-acetate kinase pathway, acetyl-CoA => acetate (M00579)
  CAM (Crassulacean acid metabolism), dark (M00168)
  Phenylacetate degradation, phenylaxetate => acetyl-CoA/succinyl-CoA (M00878)
